One subsystem of Rpom_0 (C-CoMP-STC/rpom-fba), a genome-scale metabolic model of an organism or community that the file does not name: 4 reactions and 4 genes.
The model file names no subsystems; reactions are grouped by the subsystem or pathway that their identifiers have in BiGG, VMH, KEGG or MetaCyc, so a group may be only a fragment of its pathway.

1. (S)-Malate:NADP+ oxidoreductase(oxaloacetate-decarboxylating), EC 1.1.1.38, 1.1.1.39
   (S)-malate + NAD+ -> CO2 + NADH + pyruvate  (cytosol)
   Genes: x(594)

2. ATP:pyruvate,water phosphotransferase, EC 2.7.9.2
   ATP + pyruvate + H2O -> AMP + phosphoenolpyruvate + 2 H+ + phosphate  (cytosol)

3. (S)-Malate:NADP+ oxidoreductase(oxaloacetate-decarboxylating), EC 1.1.1.40
   (S)-malate + NADP+ -> CO2 + NADPH + pyruvate  (cytosol)
   Genes: x(563)

4. ATP:oxaloacetate carboxy-lyase (transphosphorylating), EC 4.1.1.49
   ATP + oxaloacetate -> ADP + CO2 + phosphoenolpyruvate  (cytosol)
   Genes: x(7)

Genes: x, 594, 563, 7

Subsystem: gluconeogenesis I